Cardiolipin Biosynthesis CL(13:0/13:0/a-15:0/20:0) (SMP0665774)

Organism: Rattus norvegicus
Category: Metabolite Pathway / Metabolic
Propagated by homology from SMP0225272

Description
Cardiolipin (CL) is an important component of the inner mitochondrial membrane where it constitutes about 20% of the total lipid composition. It is essential for the optimal function of numerous enzymes that are involved in mitochondrial energy metabolism (Wikipedia). Cardiolipin biosynthesis occurs mainly in the mitochondria, but there also exists an alternative synthesis route for CDP-diacylglycerol that takes place in the endoplasmic reticulum. This second route may supplement this pathway. All membrane-localized enzymes are coloured dark green in the image. First, dihydroxyacetone phosphate (or glycerone phosphate) from glycolysis is used by the cytosolic enzyme glycerol-3-phosphate dehydrogenase [NAD(+)] to synthesize sn-glycerol 3-phosphate. Second, the mitochondrial outer membrane enzyme glycerol-3-phosphate acyltransferase esterifies an acyl-group to the sn-1 position of sn-glycerol 3-phosphate to form 1-acyl-sn-glycerol 3-phosphate (lysophosphatidic acid or LPA). Third, the enzyme 1-acyl-sn-glycerol-3-phosphate acyltransferase converts LPA into phosphatidic acid (PA or 1,2-diacyl-sn-glycerol 3-phosphate) by esterifying an acyl-group to the sn-2 position of the glycerol backbone. PA is then transferred to the inner mitochondrial membrane to continue cardiolipin synthesis. Fourth, magnesium-dependent phosphatidate cytidylyltransferase catalyzes the conversion of PA into CDP-diacylglycerol. Fifth, CDP-diacylglycerol--glycerol-3-phosphate 3-phosphatidyltransferase synthesizes phosphatidylglycerophosphate (PGP). Sixth, phosphatidylglycerophosphatase and protein-tyrosine phosphatase dephosphorylates PGP to form phosphatidylglycerol (PG). Last, cardiolipin synthase catalyzes the synthesis of cardiolipin by transferring a phosphatidyl group from a second CDP-diacylglycerol to PG. It requires a divalent metal cation cofactor.

References
PMID 15057822, PMID 22673903, PMID 15489334, PMID 15632090